TCA cycle VII (acetate-producers) in Phenylobacterium zucineum
Subsystem of Phenylobacterium-zucineum (paromita98/RECONSTRUCTION-OF-GENOME-SCALE-METABOLIC-MODEL), a genome-scale metabolic model of Phenylobacterium zucineum. It holds 27 reactions and 5 genes.

- O2 + L-Malate -> H2O2 + Oxaloacetate in the cytosol. (S)-Malate:oxygen oxidoreductase (EC 1.1.5.4, 1.1.3.3), no gene assigned. KEGG R00360; MetaNetX MNXR101715.
- H2O + Acetyl-CoA + Oxaloacetate -> H+ + CoA + Citrate in the cytosol. acetyl-CoA:oxaloacetate C-acetyltransferase (thioester-hydrolysing) (EC 2.3.3.3, 2.3.3.16, 2.3.3.1, 4.1.3.7), no gene assigned. KEGG R00351; MetaNetX MNXR96920.
- Citrate <-> Isocitrate in the cytosol. citrate hydroxymutase (EC 4.2.1.3, 4.2.1.4), no gene assigned. KEGG R01324; MetaNetX MNXR95384.
- NADP + Isocitrate -> CO2 + 2-Oxoglutarate + NADPH in the cytosol. Isocitrate:NADP+ oxidoreductase (decarboxylating) (EC 1.1.1.42), encoded by NC_011144_1_1098777_1097584. KEGG R00267; MetaNetX MNXR100781.
- CO2 + H+ + Succinyl-CoA + 2 Reducedferredoxin <-> 2-Oxoglutarate + CoA + 2 Oxidizedferredoxin in the cytosol. 2-oxoglutarate synthase (EC 1.2.7.3, 1.2.7.9), no gene assigned.
- NADP + Isocitrate <-> H+ + NADPH + Oxalosuccinate in the cytosol. Isocitrate:NADP+ oxidoreductase (decarboxylating) (EC 1.1.1.42), encoded by NC_011144_1_1098777_1097584. KEGG R01899; MetaNetX MNXR105340.
- H+ + Oxalosuccinate -> CO2 + 2-Oxoglutarate in the cytosol. oxalosuccinate carboxy-lyase (2-oxoglutarate-forming) (EC 1.1.1.42), encoded by NC_011144_1_1098777_1097584. KEGG R00268; MetaNetX MNXR105305.
- NADP + D-threo-Isocitric acid <-> H+ + NADPH + Oxalosuccinate in the cytosol. Isocitrate:NADP+ oxidoreductase (EC 1.1.1.42), encoded by NC_011144_1_1098777_1097584.
- NADP + D-erythro-Isocitric acid <-> H+ + NADPH + Oxalosuccinate in the cytosol. Isocitrate:NADP+ oxidoreductase (EC 1.1.1.42), encoded by NC_011144_1_1098777_1097584.
- Isocitrate <-> H2O + cis-Aconitate in the cytosol. isocitrate hydro-lyase (cis-aconitate-forming) (EC 4.2.1.3, 4.2.1.4), no gene assigned. KEGG R01900; MetaNetX MNXR95387.
- Citrate <-> H2O + cis-Aconitate in the cytosol. citrate hydro-lyase (cis-aconitate-forming) (EC 4.2.1.3, 4.2.1.4), no gene assigned. KEGG R01325; MetaNetX MNXR95386.
- D-threo-Isocitric acid <-> H2O + cis-Aconitate in the cytosol. isocitrate hydro-lyase (cis-aconitate-forming) (EC 4.2.1.3, 4.2.1.4), no gene assigned.
- D-erythro-Isocitric acid <-> H2O + cis-Aconitate in the cytosol. isocitrate hydro-lyase (cis-aconitate-forming) (EC 4.2.1.3, 4.2.1.4), no gene assigned.
- Citrate <-> D-threo-Isocitric acid in the cytosol. citrate hydroxymutase (EC 4.2.1.3, 4.2.1.4), no gene assigned.
- NADP + D-threo-Isocitric acid -> CO2 + 2-Oxoglutarate + NADPH in the cytosol. Isocitrate:NADP+ oxidoreductase (decarboxylating) (EC 1.1.1.42), encoded by NC_011144_1_1098777_1097584.
- Citrate <-> D-erythro-Isocitric acid in the cytosol. citrate hydroxymutase (EC 4.2.1.3, 4.2.1.4), no gene assigned.
- NADP + D-erythro-Isocitric acid -> CO2 + 2-Oxoglutarate + NADPH in the cytosol. Isocitrate:NADP+ oxidoreductase (decarboxylating) (EC 1.1.1.42), encoded by NC_011144_1_1098777_1097584.
- L-Malate <-> H2O + Fumarate in the cytosol. (S)-malate hydro-lyase (fumarate-forming) (EC 4.2.1.2), encoded by NC_011143_1_83157_81904 or NC_011144_1_864980_863595. KEGG R01082; MetaNetX MNXR99705.
- Fumarate + Menaquinol 8 -> Succinate + Menaquinone 8 in the cytosol. fumarate reductase (EC 1.3.5.1), encoded by NC_011144_1_209080_210864 or NC_011144_1_210980_211666.
- Succinate + Ubiquinone-8 -> Fumarate + Ubiquinol-8 in the cytosol. fumarate reductase complex (i.e. FRD, involved in anaerobic respiration, repressed in aerobic respiration) (EC 1.3.5.1), encoded by NC_011144_1_209080_210864 or NC_011144_1_210980_211666.
- Fumarate + 2-Demethylmenaquinol 8 -> Succinate + 2-Demethylmenaquinone 8 in the cytosol. fumarate reductase (EC 1.3.5.1), encoded by NC_011144_1_209080_210864 or NC_011144_1_210980_211666.
- Succinate + Ubiquinone-6 -> Fumarate + Ubiquinol-6 in the cytosol. Succinic dehydrogenase (EC 1.3.5.1), encoded by NC_011144_1_209080_210864 or NC_011144_1_210980_211666.
- Fumarate [cytosol] + mql7 [extracellular space] <-> Succinate [cytosol] + Menaquinone 7 [extracellular space]. succinate dehydrogenase (menaquinol 7:0 proton) (EC 1.3.5.1), encoded by NC_011144_1_209080_210864 or NC_011144_1_210980_211666.
- Fumarate [cytosol] + methymenaquinol 7 [extracellular space] -> Succinate [cytosol] + methylmenaquinone 7 [extracellular space]. succinate dehydrogenase (methylmenaquinol 7: 0proton) (EC 1.3.5.1), encoded by NC_011144_1_209080_210864 or NC_011144_1_210980_211666.
- L-Malate + Menaquinone 8 -> Oxaloacetate + Menaquinol 8 in the cytosol. Malate dehydrogenase (menaquinone 8 as acceptor) (EC 1.1.5.4, 1.1.3.3), no gene assigned.
- L-Malate + Ubiquinone-8 -> Oxaloacetate + Ubiquinol-8 in the cytosol. FAD-dependent malate dehydrogenase (EC 1.1.5.4, 1.1.3.3), no gene assigned.
- L-Malate + Menaquinone6 -> Oxaloacetate + Menaquinol6 in the cytosol. MDH4 (EC 1.1.5.4, 1.1.3.3), no gene assigned.